Cardiolipin Biosynthesis CL(20:4(5Z,8Z,11Z,14Z)/18:0/18:1(9Z)/20:2(11Z,14Z)) (SMP0318894)

Organism: Mus musculus
Category: Metabolite Pathway / Metabolic

Reactions among these elements
1. Dihydroxyacetone phosphate + NADH => Glycerol 3-phosphate + NAD; catalysed by Glycerol-3-phosphate dehydrogenase [NAD(+)], cytoplasmic (Gpd1)
2. Arachidonyl-CoA + Glycerol 3-phosphate => Coenzyme A + LysoPA(20:4(5Z,8Z,11Z,14Z)/0:0); catalysed by Glycerol-3-phosphate acyltransferase (Gpam)
3. LysoPA(20:4(5Z,8Z,11Z,14Z)/0:0) + Stearoyl-CoA => PA(20:4(5Z,8Z,11Z,14Z)/18:0) + Coenzyme A; catalysed by 1-Acyl-sn-glycerol-3-phosphate acyltransferase epsilon (Agpat5)
4. Cytidine triphosphate + PA(20:4(5Z,8Z,11Z,14Z)/18:0) => Pyrophosphate + CDP-DG(20:4(5Z,8Z,11Z,14Z)/18:0); catalysed by Phosphatidate cytidylyltransferase 2 (Cds2)
5. CDP-DG(20:4(5Z,8Z,11Z,14Z)/18:0) + Glycerol 3-phosphate => PGP(20:4(5Z,8Z,11Z,14Z)/18:0) + Cytidine monophosphate; catalysed by CDP-diacylglycerol--glycerol-3-phosphate 3-phosphatidyltransferase, mitochondrial (Pgs1)

Proteins
Glycerol-3-phosphate dehydrogenase [NAD(+)], cytoplasmic (Gpd1, P13707); Glycerol-3-phosphate dehydrogenase [NAD(+)], cytoplasmic (Gpd1, Q5DTS5); 1-Acyl-sn-glycerol-3-phosphate acyltransferase epsilon (Agpat5, Q9D1E8); 1-acyl-sn-glycerol-3-phosphate acyltransferase epsilon (Agpat5, Q8CGN6); Phosphatidate cytidylyltransferase 2 (Cds2, Q99L43); Phosphatidate cytidylyltransferase 2 (Cds2, Q6NSU1); CDP-diacylglycerol--glycerol-3-phosphate 3-phosphatidyltransferase, mitochondrial (Pgs1, Q8BHF7); CDP-diacylglycerol--glycerol-3-phosphate 3-phosphatidyltransferase, mitochondrial (Pgs1, Q8R4R7); Phosphatidylglycerophosphatase and protein-tyrosine phosphatase 1 (Ptpmt1, Q66GT5); Phosphatidylglycerophosphatase and protein-tyrosine phosphatase 1 (Ptpmt1, Q9D622); Glycerol-3-phosphate acyltransferase; Cardiolipin synthase

Genes in the diagram
Gpam, Crls1

Metabolites
Arachidonyl-CoA; CDP-DG(20:4(5Z,8Z,11Z,14Z)/18:0); Coenzyme A; Cytidine monophosphate; Cytidine triphosphate; Dihydroxyacetone phosphate; Glycerol 3-phosphate; Hydrogen Ion; LysoPA(20:4(5Z,8Z,11Z,14Z)/0:0); NAD; NADH; PA(20:4(5Z,8Z,11Z,14Z)/18:0); PG(16:0/16:0); PGP(20:4(5Z,8Z,11Z,14Z)/18:0); Phosphate; Pyrophosphate; Stearoyl-CoA; Water

Description
Cardiolipin (CL) is an important component of the inner mitochondrial membrane where it constitutes about 20% of the total lipid composition. It is essential for the optimal function of numerous enzymes that are involved in mitochondrial energy metabolism (Wikipedia). Cardiolipin biosynthesis occurs mainly in the mitochondria, but there also exists an alternative synthesis route for CDP-diacylglycerol that takes place in the endoplasmic reticulum. This second route may supplement this pathway. All membrane-localized enzymes are coloured dark green in the image. First, dihydroxyacetone phosphate (or glycerone phosphate) from glycolysis is used by the cytosolic enzyme glycerol-3-phosphate dehydrogenase [NAD(+)] to synthesize sn-glycerol 3-phosphate. Second, the mitochondrial outer membrane enzyme glycerol-3-phosphate acyltransferase esterifies an acyl-group to the sn-1 position of sn-glycerol 3-phosphate to form 1-acyl-sn-glycerol 3-phosphate (lysophosphatidic acid or LPA). Third, the enzyme 1-acyl-sn-glycerol-3-phosphate acyltransferase converts LPA into phosphatidic acid (PA or 1,2-diacyl-sn-glycerol 3-phosphate) by esterifying an acyl-group to the sn-2 position of the glycerol backbone. PA is then transferred to the inner mitochondrial membrane to continue cardiolipin synthesis. Fourth, magnesium-dependent phosphatidate cytidylyltransferase catalyzes the conversion of PA into CDP-diacylglycerol. Fifth, CDP-diacylglycerol--glycerol-3-phosphate 3-phosphatidyltransferase synthesizes phosphatidylglycerophosphate (PGP). Sixth, phosphatidylglycerophosphatase and protein-tyrosine phosphatase dephosphorylates PGP to form phosphatidylglycerol (PG). Last, cardiolipin synthase catalyzes the synthesis of cardiolipin by transferring a phosphatidyl group from a second CDP-diacylglycerol to PG. It requires a divalent metal cation cofactor.

References
PMID 3027100, PMID 3755721, PMID 3015943, PMID 1721057, PMID 16682971, PMID 16141072